Latest workspace (chan-csu/OptForce_Bdoh), a genome-scale metabolic model of an organism or community that the file does not name: subsystems with one or two reactions (part 2 of 2)
The model file names no subsystems; reactions are grouped by the subsystem or pathway that their identifiers have in BiGG, VMH, KEGG or MetaCyc, so a group may be only a fragment of its pathway.

fructose degradation
1. ATP:D-fructose-1-phosphate 6-phosphotransferase (1PFRUCTPHOSN-RXN)
   ATP + D-fructose-1-phosphate → H+ + ADP + 1,6-di-O-phosphonato-beta-D-fructofuranose
   Genes: CLAU_0138

superpathway of L-serine and glycine biosynthesis I
1. L-O-Phosphoserine phosphohydrolase (RXN0-5114)
   H2O + phosphoserine ⇌ Phosphate + L-Serine
   Genes: CLAU_0799

superpathway of (R,R)-butanediol biosynthesis
1. (2S)-2-hydroxy-2-methyl-3-oxobutanoate carboxy-lyase [(3R)-3-hydroxybutan-2-one-forming] (ACETOLACTATE-DECARBOXYLASE-RXN)
   H+ + (2S)-2-hydroxy-2-methyl-3-oxobutanoate ⇌ CO2 + (-)-acetoin
   Genes: CLAU_2851
2. (R,R)-Butane-2,3-diol:NAD+ oxidoreductase (RR-BUTANEDIOL-DEHYDROGENASE-RXN)
   H+ + NADH + (-)-acetoin ⇌ NAD + BDOH
   Genes: CLAU_0370

pyridine nucleotide cycling (plants)
1. NAD+ phosphohydrolase (NADPYROPHOSPHAT-RXN)
   H2O + NAD → 2 H+ + AMP + Nicotinamide ribonucleotide
2. Nicotinamide ribonucleotide phosphohydrolase (RXN-5841)
   H2O + Nicotinamide ribonucleotide → Phosphate + N-Ribosylnicotinamide
   Genes: CLAU_2429

L-arginine degradation V (arginine deiminase pathway)
1. Carbamoyl-phosphate:L-ornithine carbamoyltransferase (ORNCARBAMTRANSFER-RXN)
   Ornithine + Carbamoylphosphate ⇌ H+ + Phosphate + Citrulline
   Genes: CLAU_0430 or CLAU_0569 or CLAU_2031 or CLAU_2941
2. L-Arginine iminohydrolase (ARGININE-DEIMINASE-RXN)
   H2O + L-Arginine ⇌ NH3 + Citrulline
   Genes: CLAU_2940

serotonin degradation
1. 5-hydroxyindole acetaldehyde reductase (RXN-10781)
   NAD + 1H-indole-3-ethanol, 5-hydroxy- → H+ + NADH + 5-Hydroxyindoleacetaldehyde
   Genes: CLAU_0030 or CLAU_1040 or CLAU_1460 or CLAU_1764 or CLAU_1766 or CLAU_1794 or CLAU_2382 or CLAU_3196 or CLAU_3514 or CLAU_3655 or CLAU_3656 or CLAU_3861
2. RXN-10779
   L-Cysteine + 5-Hydroxyindoleacetaldehyde ⇌ H2O + 5-hydroxyindole thiazolidine carboxylate

3-chlorotoluene degradation II
1. 3-chlorobenzyl alcohol dehydrogenase (RXN-9909)
   NAD + 3-chlorobenzyl alcohol → H+ + NADH + 3-chlorobenzaldehyde
   Genes: CLAU_3619

D-arabitol degradation
1. ATP:D-xylulose 5-phosphotransferase (XYLULOKIN-RXN)
   ATP + D-Lyxulose ⇌ H+ + ADP + D-Xylulose5-phosphate

ammonia assimilation cycle III
1. L-Glutamate:ammonia ligase (ADP-forming) (GLUTAMINESYN-RXN)
   NH3 + ATP + L-Glutamate → H+ + Phosphate + ADP + L-Glutamine
   Genes: CLAU_1976
2. L-Glutamate:NADP+ oxidoreductase (transaminating) (GLUTAMATESYN-RXN)
   H+ + NADPH + L-Glutamine + 2-Oxoglutarate → NADP + 2 L-Glutamate

4-chlorobenzoate degradation
1. 4-Hydroxybenzoyl-CoA hydrolase (3.1.2.23-RXN)
   H2O + 4-Hydroxybenzoyl-CoA → H+ + CoA + 4-Hydroxybenzoate
   Genes: CLAU_1483

L-cysteine biosynthesis VII (from S-sulfo-L-cysteine)
1. O3-Acetyl-L-serine acetate-lyase (adding hydrogen sulfide) (SULFOCYS-RXN)
   O-Acetyl-L-serine + H2S2O3 → H+ + Acetate + L-Selenocysteine

cyanophycin metabolism
1. RXN-13439
   ATP + L-Aspartate + [L-4-(L-arginin-2-N-yl)aspartate]3 → H+ + Phosphate + ADP + cyanophycin primer-L-aspartate
   Genes: CLAU_2257

Biosynthesis of unsaturated fatty acids
1. rxn11717 (RXN-13435)
   H2O + 8,11,14-Icosatrienoyl-CoA → H+ + CoA + 8,11,14-Icosatrienoate
   Genes: CLAU_0691
2. Icosanoyl-CoA hydrolase (RXN-9629)
   H2O + Icosanoyl-CoA → H+ + CoA + Arachidic acid
   Genes: CLAU_0691

L-valine degradation I
1. L-3-Amino-isobutanoate:2-oxoglutarate aminotransferase (2.6.1.22-RXN)
   2-Oxoglutarate + L-3-Amino-isobutyrate ⇌ L-Glutamate + (2S)-2-methyl-3-oxopropanoate
   Genes: CLAU_0124

L-ornithine biosynthesis II
1. ATP:L-glutamate 5-phosphotransferase (GLUTKIN-RXN)
   ATP + L-Glutamate ⇌ ADP + L-Glutamyl 5-phosphate
2. L-Glutamate-5-semialdehyde:NADP+ 5-oxidoreductase (phosphorylationg) (GLUTSEMIALDEHYDROG-RXN)
   H+ + NADPH + L-Glutamyl 5-phosphate → Phosphate + NADP + L-Glutamate5-semialdehyde
   Genes: CLAU_2623

adenine and adenosine salvage I
1. Adenosine:orthophosphate ribosyltransferase (ADENPHOSPHOR-RXN)
   Phosphate + Adenosine ⇌ Adenine + Ribose 1-phosphate
   Genes: CLAU_0153
2. AMP:pyrophosphate phosphoribosyltransferase (ADENPRIBOSYLTRAN-RXN)
   Adenine + PRPP → PPi + AMP
   Genes: CLAU_1232

superpathway of pentose and pentitol degradation
1. D-Xylose ketol-isomerase (XYLISOM-RXN)
   alpha-D-Xylose ⇌ D-Lyxulose
   Genes: CLAU_3839
2. Glycolate:NAD+ oxidoreductase (GLYCOLATE-REDUCTASE-RXN)
   NAD + Glycolate → H+ + NADH + Glyoxalate
   Genes: CLAU_0004

salidroside biosynthesis
1. 4-Hydroxyphenylethanol:NAD+ oxidoreductase (RXN3O-4113)
   NAD + Tyrosol → H+ + NADH + 4-Hydroxyphenylacetaldehyde
   Genes: CLAU_0030 or CLAU_1040 or CLAU_1460 or CLAU_1764 or CLAU_1766 or CLAU_1794 or CLAU_2382 or CLAU_3196 or CLAU_3514 or CLAU_3655 or CLAU_3656 or CLAU_3861

spermine biosynthesis
1. S-Adenosyl-L-methionine carboxy-lyase (SAMDECARB-RXN)
   H+ + S-Adenosyl-L-methionine ⇌ CO2 + S-Adenosylmethioninamine
   Genes: CLAU_0209

sporopollenin precursors biosynthesis
1. fatty-acid-CoA thioesterase (dodecanoate) (RXN-9627)
   H2O + Lauroyl-CoA → H+ + CoA + ddca
   Genes: CLAU_0691

stearate biosynthesis I (animals and fungi)
1. fatty-acid-CoA thioesterase (octadecanoate) (RXN-9624)
   H2O + strcoa → H+ + CoA + ocdca
   Genes: CLAU_0691

superpathway of fatty acid biosynthesis II (plant)
1. Palmitate:CoA ligase (AMP-forming) (RXN-9623)
   ATP + CoA + Palmitate → PPi + AMP + Palmitoyl-CoA
   Genes: CLAU_1737

spermidine biosynthesis I
1. S-Adenosylmethioninamine:putrescine 3-aminopropyltransferase (SPERMIDINESYN-RXN)
   S-Adenosylmethioninamine + Putrescine ⇌ H+ + Spermidine + 5-Methylthioadenosine
   Genes: CLAU_0792

pyrimidine nucleobases salvage II
1. Cytosine aminohydrolase (CYTDEAM-RXN)
   H+ + H2O + Cytosine ⇌ NH3 + Uracil
   Genes: CLAU_3964

drosopterin and aurodrosopterin biosynthesis
1. dihydropterin deaminase (RXN-15261)
   H+ + H2O + 7,8-dihydropterin → NH3 + 7,8-dihydrolumazine
   Genes: CLAU_0443

D-sorbitol degradation I
1. D-Glucitol:NAD+ 2-oxidoreductase (RXN-7644)
   NAD + Sorbitol ⇌ H+ + NADH + D-Fructose
   Genes: CLAU_0630
2. RXN-14515
   D-Fructose ⇌ FRUCTOSE

fluoroacetate and fluorothreonine biosynthesis
1. 5'-deoxy-5'-fluoroadenosine phosphorylase (RXN-11743)
   Phosphate + 5'-Deoxy-5'-fluoroadenosine → Adenine + 5-fluoro-5-deoxy-D-ribose 1-phosphate
   Genes: CLAU_0153

4-amino-2-methyl-5-diphosphomethylpyrimidine biosynthesis
1. ATP:4-amino-2-methyl-5-phosphomethylpyrimidine phosphotransferase (PYRIMSYN3-RXN)
   ATP + 4-Amino-5-phosphomethyl-2-methylpyrimidine ⇌ ADP + 4-Amino-2-methyl-5-diphosphomethylpyrimidine
   Genes: CLAU_1164

jadomycin biosynthesis
1. Acetyl-CoA:carbon-dioxide ligase (ADP-forming) (ACETYL-COA-CARBOXYLTRANSFER-RXN)
   ATP + Acetyl-CoA + H2CO3 → H+ + Phosphate + ADP + Malonyl-CoA
   Genes: CLAU_1991 and CLAU_1992 and CLAU_1993 and CLAU_1995

aspartate superpathway
1. Deamino-NAD+:ammonia ligase (AMP-forming) (NAD-SYNTH-NH3-RXN)
   NH3 + ATP + Deamido-NAD → H+ + PPi + AMP + NAD

butanol and isobutanol biosynthesis (engineered)
1. RXN-14986
   NAD + 3-Ethylmalate → CO2 + NADH + 2-Oxovalerate
   Genes: CLAU_1748 or CLAU_2921

peptidoglycan biosynthesis IV (Enterococcus faecium)
1. RXN-11350
   2 N-acetylmuramoyl-L-alanyl-D-isoglutaminyl-N-(beta-D-asparaginyl)-L-lysyl-D-alanyl-D-alanine-diphosphoundecaprenyl-N-acetylglucosamine → H+ + Bactoprenyl diphosphate + Und-PP-{[beta-D-GlcNAc-(1->4)]-MurNAc-L-Ala-gamma-D-iGln-(6-N-beta-D-Asn)-L-Lys-D-Ala-D-Ala}2
   Genes: CLAU_1254 or CLAU_1684 or CLAU_2368 or CLAU_2625 or CLAU_3064 or CLAU_3602 or CLAU_3603

L-asparagine biosynthesis II
1. L-Aspartate:ammonia ligase (AMP-forming) (ASNSYNA-RXN)
   NH3 + ATP + L-Aspartate → H+ + PPi + AMP + L-Asparagine

formaldehyde assimilation I (serine pathway)
1. formaldehyde thf binding (RXN-2881)
   H4PteGlun + Formaldehyde ⇌ H2O + (-)CH2H4folate

gluconeogenesis I
1. ATP:oxaloacetate carboxy-lyase (transphosphorylating) (PEPCARBOXYKIN-RXN)
   ATP + Oxaloacetate ⇌ ADP + CO2 + Phosphoenolpyruvate
   Genes: CLAU_2645
2. (S)-Malate:NADP+ oxidoreductase(oxaloacetate-decarboxylating) (1.1.1.39-RXN)
   NAD + L-Malate → CO2 + NADH + Pyruvate
   Genes: CLAU_1659

toxoflavin biosynthesis
1. 2,5-Diamino-6-hydroxy-4-(5-phosphoribosylamino)-pyrimidine (RIBOFLAVINSYNDEAM-RXN)
   H+ + H2O + 2,5-Diamino-6-(5'-phosphoribosylamino)-4-pyrimidineone ⇌ NH3 + 5-Amino-6--5-phosphoribosylaminouracil
2. 5-amino-6-(5-phosphoribitylamino)uracil:NADP+ 1'-oxidoreductase (RIBOFLAVINSYNREDUC-RXN)
   H+ + NADPH + 5-Amino-6--5-phosphoribosylaminouracil → NADP + 5-Amino-6--5-phosphoribitylaminouracil
   Genes: CLAU_0296

2-deoxy-D-glucose 6-phosphate degradation
1. 2-deoxy-D-gluconate 3-dehydrogenase (KDUD-RXN)
   NAD + 2-Deoxy-D-gluconate → H+ + NADH + 3-Dehydro-2-deoxy-D-gluconate
   Genes: CLAU_0631

4-aminobutanoate degradation V
1. 4-Hydroxybutanoate:NAD+ oxidoreductase (4-HYDROXYBUTYRATE-DEHYDROGENASE-RXN)
   NAD + 4-Hydroxybutanoate ⇌ H+ + NADH + 4-Oxobutanoate
   Genes: CLAU_1695

oleate biosynthesis I (plants)
1. acyl coa transferase (c18:1(c9)) (RXN-9644)
   ATP + CoA + Oleate → PPi + AMP + cis-octadec-9-enoyl-coa
   Genes: CLAU_1737

superpathway of coenzyme A biosynthesis III (mammals)
1. ATP:pantothenate 4'-phosphotransferase (PANTOTHENATE-KIN-RXN)
   ATP + PAN ⇌ H+ + ADP + 4-phosphopantothenate
   Genes: CLAU_1938
2. (R)-4'-Phosphopantothenate:L-cysteine ligase (RXN66-555)
   ATP + L-Cysteine + 4-phosphopantothenate → H+ + PPi + AMP + (R)-4'-Phosphopantothenoyl-L-cysteine
   Genes: CLAU_3253

(S)-propane-1,2-diol degradation
1. Propane-1,3-diol:NAD+ 1-oxidoreductase (RXN-13198)
   NAD + Optal → H+ + NADH + Propanal
   Genes: CLAU_0030 or CLAU_1040 or CLAU_1460 or CLAU_1764 or CLAU_1766 or CLAU_1794 or CLAU_2382 or CLAU_3196 or CLAU_3514 or CLAU_3655 or CLAU_3656 or CLAU_3861

citrate lyase activation
1. triphosphoribosyl-dephospho-CoA synthase (2.7.8.25-RXN)
   H+ + ATP + Dephospho-CoA ⇌ Adenine + 2'-(5''-triphosphoribosyl)-3'-dephospho-CoA
   Genes: CLAU_0583

L-lysine biosynthesis III
1. rxn03012 (RXN-4821)
   H+ + H2O + tetrahydrodipicolinate ⇌ L-2-Amino-6-oxopimelate

Glyoxylate and dicarboxylate metabolism
1. Glycolate:NADP+ oxidoreductase (GLYOXYLATE-REDUCTASE-NADP+-RXN)
   NADP + Glycolate → H+ + NADPH + Glyoxalate
   Genes: CLAU_0977

anaerobic aromatic compound degradation (Thauera aromatica)
1. benzoyl-CoA reductase (1.3.99.15-RXN)
   2 Phosphate + 2 ADP + 2 Oxidized-2-4Fe-4S-Ferredoxins + Cyclohexa-1,5-dienecarbonyl-CoA ⇌ 2 H2O + 2 ATP + 2 Reduced-2-4Fe-4S-Ferredoxins + Benzoyl-CoA
   Genes: CLAU_1442
2. 4-hydroxybenzoyl-CoA reductase (OHBENZCOARED-RXN)
   H2O + Oxidized-2-4Fe-4S-Ferredoxins + Benzoyl-CoA → 2 H+ + Reduced-2-4Fe-4S-Ferredoxins + 4-Hydroxybenzoyl-CoA
   Genes: CLAU_0406

N6-L-threonylcarbamoyladenosine37-modified tRNA biosynthesis
1. ATP:L-threonyl,bicarbonate adenylyltransferase (RXN-14569)
   L-Threonine + ATP + H2CO3 → H2O + PPi + (L-threonylcarbamoyl)adenylate

superpathway of ammonia assimilation (plants)
1. L-glutamate:ferredoxin oxidoreductase (transaminating) (GLUTAMATE-SYNTHASE-FERREDOXIN-RXN)
   2 H+ + L-Glutamine + 2-Oxoglutarate + 2 Reduced-2-4Fe-4S-Ferredoxins → 2 L-Glutamate + 2 Oxidized-2-4Fe-4S-Ferredoxins
   Genes: CLAU_3758

(aminomethyl)phosphonate degradation
1. Pyrophosphate phosphohydrolase (INORGPYROPHOSPHAT-RXN)
   H+ + 2 Phosphate → H2O + PPi
   Genes: CLAU_3055

superpathway of pyridoxal 5'-phosphate biosynthesis and salvage
1. RXN-13179
   NAD + 4-(Phosphonooxy)-L-threonine ⇌ CO2 + NADH + 3-Amino-2-oxopropyl phosphate
   Genes: CLAU_2384

L-alanine degradation II (to D-lactate)
1. (R)-Lactate:NAD+ oxidoreductase (DLACTDEHYDROGNAD-RXN)
   H+ + NADH + Pyruvate → NAD + D-Lactate
   Genes: CLAU_1108

L-glutamate biosynthesis IV
1. L-glutamate:NAD+ oxidoreductase (transaminating) (GLUTAMATE-SYNTHASE-NADH-RXN)
   H+ + L-Glutamine + 2-Oxoglutarate + NADH → 2 L-Glutamate + NAD
   Genes: CLAU_3759

pyruvate fermentation to butanoate
1. 3-hydroxyacyl CoA reductase (BUTYRYL-COA-DEHYDROGENASE-RXN)
   ETF-Reduced + Crotonyl-CoA → H+ + Butyryl-CoA + ETF-Oxidized
   Genes: CLAU_1738 and CLAU_1739 and CLAU_1740 and CLAU_1742

L-histidine degradation III
1. 5-Formiminotetrahydrofolate:L-glutamate N-formiminotransferase (GLUTAMATE-FORMIMINOTRANSFERASE-RXN)
   H4PteGlun + N-Formimino-L-glutamate → L-Glutamate + 5-Formiminotetrahydrofolate
   Genes: CLAU_0228

4-methylcatechol degradation (ortho cleavage)
1. 4-Methylmuconolactone lyase (decyclizing) (RXN-10081)
   H+ + 3-Methyl-cis,cis-muconate ⇌ 4-Methylmuconolactone
   Genes: CLAU_3644

polyisoprenoid biosynthesis (E. coli)
1. di-trans,poly-cis-Decaprenyl-diphosphate:isopentenyl-diphosphate (RXN-8999)
   8 Isopentenyldiphosphate + Farnesyldiphosphate → Bactoprenyl diphosphate + 8 PPi
2. Undecaprenyl-diphosphate phosphohydrolase (UNDECAPRENYL-DIPHOSPHATASE-RXN)
   Bactoprenyl diphosphate + H2O → H+ + Phosphate + (2Z,6Z,10Z,14Z,18Z,22Z,26Z,30Z,34E,38E)-3,7,11,15,19,23,27,31,35,39,43-undecamethyltetratetraconta-2,6,10,14,18,22,26,30,34,38,42-undecaen-1-yl phosphate
   Genes: CLAU_3605

adenine and adenosine salvage III
1. IMP:pyrophosphate phosphoribosyltransferase (HYPOXANPRIBOSYLTRAN-RXN)
   HYXN + PRPP → PPi + IMP

aerobic respiration I (cytochrome c)
1. NADH dehydrogenase (ubiquinone-8 ) (NADH-DEHYDROG-A-RXN)
   5 H+ + NADH + UQ ⇌ NAD + 4 ext_PROTON + UQH2

superoxide radicals degradation
1. hydrogen-peroxide:hydrogen-peroxide oxidoreductase (CATAL-RXN)
   2 H2O2 → 2 H2O + O2

Entner-Doudoroff shunt
1. 2-dehydro-3-deoxy-D-gluconate-6-phosphate (KDPGALDOL-RXN)
   2-Keto-3-deoxy-6-phosphogluconate ⇌ Pyruvate + Glyceraldehyde3-phosphate

assimilatory sulfate reduction II
1. SULFITE-REDUCTASE-FERREDOXIN-RXN
   3 H2O + H2S + 3 Oxidized-2-4Fe-4S-Ferredoxins ⇌ 8 H+ + Sulfite + 3 Reduced-2-4Fe-4S-Ferredoxins
   Genes: (CLAU_0421 and CLAU_0422 and CLAU_0423) or (CLAU_0594 and CLAU_0595)

methylerythritol phosphate pathway II
1. (E)-4-hydroxy-3-methylbut-2-en-1-yl-diphosphate:oxidized ferredoxin oxidoreductase (RXN0-882)
   H+ + 2 Reduced-2-4Fe-4S-Ferredoxins + 2-C-methyl-D-erythritol2-4-cyclodiphosphate → H2O + 2 Oxidized-2-4Fe-4S-Ferredoxins + 1-Hydroxy-2-methyl-2-butenyl 4-diphosphate
   Genes: CLAU_3309

L-lysine fermentation to acetate and butanoate
1. Butanoyl-CoA:acetoacetate CoA-transferase (2.8.3.9-RXN)
   Acetoacetate + Butyryl-CoA ⇌ Acetoacetyl-CoA + Butyrate

siroheme biosynthesis
1. S-Adenosyl-L-methionine:uroporphyrin-III C-methyltransferase (DIMETHUROPORDEHYDROG-RXN)
   NAD + Precorrin 2 ⇌ 2 H+ + NADH + Sirohydrochlorin
   Genes: CLAU_1088
2. S-Adenosyl-L-methionine:uroporphyrin-III C-methyltransferase (SIROHEME-FERROCHELAT-RXN)
   Fe2+ + Sirohydrochlorin ⇌ 2 H+ + Siroheme
   Genes: CLAU_1088

NAD phosphorylation and dephosphorylation
1. ATP:NAD+ 2'-phosphotransferase (NAD-KIN-RXN)
   ATP + NAD → H+ + ADP + NADP

L-threonine degradation I
1. acetyl-CoA:phosphate acetyltransferase (PTAALT-RXN)
   Phosphate + Propionyl-CoA ⇌ CoA + Propionyl phosphate

NAD salvage pathway II (PNC IV cycle)
1. Nicotinamide-D-ribonucleotide amidohydrolase (NMNAMIDOHYDRO-RXN)
   H2O + Nicotinamide ribonucleotide ⇌ NH3 + Nicotinate ribonucleotide
   Genes: CLAU_1724

L-glutamate biosynthesis III
1. L-Glutamate:NADP+ oxidoreductase (deaminating) (GLUTDEHYD-RXN)
   H+ + NH3 + NADPH + 2-Oxoglutarate → H2O + NADP + L-Glutamate

L-asparagine degradation III (mammalian)
1. L-Aspartate:2-oxoglutarate aminotransferase (ASPAMINOTRANS-RXN)
   L-Aspartate + 2-Oxoglutarate ⇌ L-Glutamate + Oxaloacetate
   Genes: CLAU_1188 or CLAU_0207 or CLAU_0901 or CLAU_1310 or CLAU_2472 or CLAU_3333

ethanol degradation I
1. acetaldehyde:NAD+ oxidoreductase (CoA-acetylating) (ACETALD-DEHYDROG-RXN)
   H+ + NADPH + Acetyl-CoA → NADP + CoA + Acetaldehyde
   Genes: CLAU_1772 or CLAU_1783 or CLAU_3204 or CLAU_3655 or CLAU_3656
2. Ethanol:NAD+ oxidoreductase (ALCOHOL-DEHYDROG-RXN)
   H+ + NADH + Acetaldehyde ⇌ NAD + Ethanol
   Genes: CLAU_0030 or CLAU_1040 or CLAU_1460 or CLAU_1764 or CLAU_1766 or CLAU_1794 or CLAU_2382 or CLAU_3196 or CLAU_3514 or CLAU_3655 or CLAU_3656 or CLAU_3861

superpathway of pyrimidine ribonucleosides salvage
1. ATP:CMP phosphotransferase (RXN-11832)
   ATP + CMP ⇌ ADP + CDP
   Genes: CLAU_0211

thioredoxin pathway
1. NADP-thioredoxin reductase (THIOREDOXIN-REDUCT-NADPH-RXN)
   H+ + NADPH + Ox-Thioredoxin → NADP + Red-Thioredoxin
   Genes: CLAU_1844

superpathway of L-aspartate and L-asparagine biosynthesis
1. L-Aspartate ammonia-lyase (ASPARTASE-RXN)
   L-Aspartate → NH3 + Fumarate
   Genes: CLAU_2415

pyrimidine nucleobases salvage I
1. UMP:pyrophosphate phosphoribosyltransferase (URACIL-PRIBOSYLTRANS-RXN)
   Uracil + PRPP → PPi + UMP
   Genes: CLAU_2279 or CLAU_3082

pyruvate fermentation to butanol I
1. rxn02527 (RXN-161)
   H+ + NADH + Butanal → NAD + n-Butanol
   Genes: CLAU_0392

glycerol degradation V
1. Glycerol:NAD+ oxidoreductase (GLYCDEH-RXN)
   NAD + Glycerol ⇌ H+ + NADH + Glycerone
   Genes: CLAU_0711

phosphatidate biosynthesis (yeast)
1. RXN-15043
   cis-octadec-9-enoyl-coa + 1-Acyl-sn-glycerol 3-phosphate ⇌ CoA + (2R)-2,3-bis[(9Z)-octadec-9-enoyloxy]propyl phosphate
   Genes: CLAU_2673 or CLAU_1726

L-alanine biosynthesis I
1. L-Valine:2-oxoglutarate aminotransferase (BRANCHED-CHAINAMINOTRANSFERVAL-RXN)
   L-Glutamate + 3-Methyl-2-oxobutanoate ⇌ 2-Oxoglutarate + L-Valine
   Genes: CLAU_2887

pyrimidine deoxyribonucleotides de novo biosynthesis II
1. RXN0-723
   CTP + Reduced-2-4Fe-4S-Ferredoxins → H2O + Oxidized-2-4Fe-4S-Ferredoxins + dCTP
   Genes: CLAU_2231
2. RXN0-724
   UTP + Reduced-2-4Fe-4S-Ferredoxins → H2O + dUTP + Oxidized-2-4Fe-4S-Ferredoxins
   Genes: CLAU_2231

2,4-dichlorotoluene degradation
1. RXN-10099
   H+ + 3,5-Dichloro-2-methylmuconate ⇌ 3,5-Dichloro-2-methylmuconolactone
   Genes: CLAU_3644

pyrimidine ribonucleosides salvage I
1. ATP:uridine 5'-phosphotransferase (URIDINEKIN-RXN)
   ATP + Uridine → H+ + ADP + UMP
   Genes: CLAU_2325

thiamine diphosphate biosynthesis II (Bacillus)
1. 2-methyl-4-amino-5-hydroxymethylpyrimidine-diphosphate:2-(2-carboxy-4-methylthiazol-5-yl)ethyl phosphate 2-methyl-4-aminopyrimidine-5-methenyltransferase (RXN-12610)
   2 H+ + 4-Amino-2-methyl-5-diphosphomethylpyrimidine + 2-(2-Carboxy-4-methylthiazol-5-yl)ethyl phosphate ⇌ PPi + CO2 + Thiamine phosphate

Benzoate degradation
1. (S)-3-Hydroxybutanoyl-CoA:NADP+ oxidoreductase (3-HYDROXYBUTYRYL-COA-DEHYDROGENASE-RXN)
   H+ + NADPH + Acetoacetyl-CoA → NADP + (S)-3-Hydroxybutyryl-CoA

xanthine and xanthosine salvage
1. XMP:pyrophosphate phosphoribosyltransferase (XANPRIBOSYLTRAN-RXN)
   XAN + PRPP → PPi + XMP
   Genes: CLAU_3524

glycine biosynthesis IV
1. L-Threonine acetaldehyde-lyase (THREONINE-ALDOLASE-RXN)
   L-Threonine → Acetaldehyde + Glycine
   Genes: CLAU_0663

glycerol-3-phosphate to cytochrome bo oxidase electron transfer
1. glycerol-3-phosphate dehydrogenase (ubiquinone-8) (RXN0-5260)
   Glycerone-phosphate + UQH2 → Glycerol-3-phosphate + UQ
   Genes: CLAU_2082

superpathway of methylglyoxal degradation
1. (S)-Lactaldehyde:NADP+ oxidoreductase (1.1.1.283-RXN)
   NADP + L-Lactaldehyde ⇌ H+ + NADPH + 2-Oxopropanal
   Genes: CLAU_0793

Propanoate metabolism
1. Glycerone-phosphate phospho-lyase (METHGLYSYN-RXN)
   Glycerone-phosphate ⇌ Phosphate + 2-Oxopropanal
   Genes: CLAU_2744

UTP and CTP dephosphorylation I
1. Cytidine-5'-monophosphate phosphohydrolase (RXN-14026)
   H2O + CMP → Phosphate + Cytidine
   Genes: CLAU_2429

superpathway of guanine and guanosine salvage
1. GMP:pyrophosphate phosphoribosyltransferase (GUANPRIBOSYLTRAN-RXN)
   Guanine + PRPP → PPi + GMP

ammonia oxidation I (aerobic)
1. Hydroxylamine:oxygen oxidoreductase (HAONITRO-RXN)
   5 H+ + 2 Reduced-2-4Fe-4S-Ferredoxins + Nitrite → H2O + 2 Oxidized-2-4Fe-4S-Ferredoxins + Hydroxylamine

dissimilatory sulfate reduction I (to hydrogen sufide))
1. ADENYLYLSULFATE-REDUCTASE-RXN
   ETF-Reduced + APS → 2 H+ + AMP + Sulfite + ETF-Oxidized

L-ascorbate biosynthesis IV
1. RXN-8784
   L-xylo-hex-3-ulono-1,4-lactone ⇌ H+ + L-Ascorbate

CMP-pseudaminate biosynthesis
1. FlaA1 (RXN-9998)
   UDP-N-acetylglucosamine → H2O + UDP-2-acetamido-2,6-dideoxy-beta-L-arabino-4-hexulose
   Genes: CLAU_2559

pentose phosphate pathway (non-oxidative branch)
1. Sedoheptulose-7-phosphate:D-glyceraldehyde-3-phosphate (TRANSALDOL-RXN)
   Glyceraldehyde3-phosphate + Sedoheptulose7-phosphate ⇌ D-Erythrose4-phosphate + 6-O-phosphonato-beta-D-fructofuranose
   Genes: CLAU_0642 or CLAU_1763

reductive acetyl coenzyme A pathway I (homoacetogenic bacteria)
1. Formate:tetrahydrofolate ligase (ADP-forming) (FORMATETHFLIG-RXN)
   ATP + Formate + H4PteGlun → Phosphate + ADP + FORMYL-THF-GLU-N
   Genes: CLAU_1576

superpathway of acrylonitrile degradation
1. AMID5 (R311-RXN)
   H2O + Acrylamide → NH3 + Acrylate

superpathway of aromatic compound degradation via 3-oxoadipate
1. 2-keto-4-pentenoate (vinylpyruvate)hydratase (2-OXOPENT-4-ENOATE-HYDRATASE-RXN)
   H2O + 2-keto-4-pentenoate → 4-Hydroxy-2-oxovalerate
   Genes: CLAU_2331

ethylene glycol biosynthesis (engineered)
1. RXN-14023
   H+ + NADPH + Glycolaldehyde → NADP + 1,2-Ethanediol
   Genes: CLAU_0392

indole-3-acetate biosynthesis III (bacteria)
1. Indole-3-acetamide amidohydrolase (RXNN-404)
   H+ + Indole-3-acetamide → NH3 + Indoleacetate

L-ascorbate degradation III
1. RXN-12869
   O2 + 2 Dehydroascorbate → 2 H+ + 2 2,3-cyclic oxalyl theronolactone
2. RXN-12872
   2,3-cyclic oxalyl theronolactone ⇌ 3,4-cyclic oxalyl theronolactone

superpathway of cholesterol degradation I (cholesterol oxidase)
1. propanoyl-CoA C-acyltransferase (RXN-12706)
   CoA + 3,24-dioxocholest-4-en-26-oyl-CoA → Propionyl-CoA + 3-oxochol-4-en-24-oyl-CoA
   Genes: CLAU_0409

aldoxime degradation
1. Nicotinamide amidohydrolase (NICOTINAMID-RXN)
   H2O + Nicotinamide ⇌ NH3 + Niacin

ascorbate glutathione cycle
1. rxn02280 (RXN-3523)
   2 monodehydroascorbate_radical ⇌ H+ + L-Ascorbate + Dehydroascorbate

L-arginine degradation X (arginine monooxygenase pathway)
1. 4-Guanidinobutanamide amidohydrolase (GUANIDINOBUTANAMIDE-NH3-RXN)
   H2O + 4-Guanidinobutanamide → NH3 + 4-Guanidinobutanoate

glucose degradation (oxidative)
1. D-Glucono-1,5-lactone lactonohydrolase (GLUCONOLACT-RXN)
   H2O + Gluconolactone → H+ + GLCN

Glycolysis / Gluconeogenesis
1. RXN-6182
   beta-D-Glucose 6-phosphate ⇌ 6-O-phosphonato-beta-D-fructofuranose
   Genes: CLAU_1527
2. 3-Phospho-D-glycerate 1,2-phosphomutase (BISPHOSPHOGLYCERATE-PHOSPHATASE-RXN)
   H2O + DPG → Phosphate + 3-Phosphoglycerate
   Genes: CLAU_0686

bile acid biosynthesis, neutral pathway
1. Propanoyl-CoA:acetyl-CoA C-acyltransferase (2.3.1.176-RXN)
   CoA + 3alpha,7alpha,12alpha-Trihydroxy-5beta-24-oxocholestanoyl-CoA → Propionyl-CoA + Choloyl-CoA
   Genes: CLAU_0409
2. RXN-9850
   CoA + 3alpha,7alpha-dihydroxy-24-oxo-5beta-cholestanoyl CoA → Propionyl-CoA + Chenodeoxycholoyl-CoA
   Genes: CLAU_0409

superpathway of tetrahydrofolate biosynthesis and salvage
1. 10-Formyltetrahydrofolate:5'-phosphoribosylglycinamide (GART-RXN)
   GAR + FORMYL-THF-GLU-N ⇌ H+ + H4PteGlun + N-Formyl-GAR
   Genes: CLAU_2871

superpathway of L-methionine biosynthesis (by sulfhydrylation)
1. 1.8.4.8-RXN
   Ox-Thioredoxin + Sulfite + Adenosine 3-5-bisphosphate → Red-Thioredoxin + 3-phosphoadenylylsulfate
   Genes: (CLAU_0421 and CLAU_0422 and CLAU_0423) or (CLAU_0593 and CLAU_0594)

L-histidine degradation II
1. N-formyl-L-glutamate amidohydrolase (N-FORMYLGLUTAMATE-DEFORMYLASE-RXN)
   H2O + N-formyl-L-glutamate → Formate + L-Glutamate
   Genes: CLAU_0484

protein S-nitrosylation and denitrosylation
1. Ammonia:(acceptor) oxidoreductase (HYDROXYLAMINE-REDUCTASE-NADH-RXN)
   2 H+ + NADH + Hydroxylamine → NH3 + H2O + NAD
   Genes: CLAU_0784 or CLAU_2788

N-acetylglutaminylglutamine amide biosynthesis
1. RXN-13456
   L-Glutamine + N-acetyl-L-glutaminyl-L-glutamine ⇌ L-Glutamate + (2S)-2-[[(2S)-2-acetamido-5-amino-5-oxopentanoyl]amino]pentanediamide
   Genes: CLAU_1758

inosine-5'-phosphate biosynthesis II
1. 1-(5-Phospho-D-ribosyl)-5-amino-4-imidazolecarboxylate carboxy-lyase (AIRCARBOXY-RXN)
   2 H+ + 5'-Phosphoribosyl-4-carboxy-5-aminoimidazole ⇌ CO2 + AIR
   Genes: CLAU_2867

monoacylglycerol metabolism (yeast)
1. RXN-15091
   CTP + 1,3-dihydroxypropan-2-yl (9Z)-octadec-9-enoate → H+ + CDP + 1-Acyl-sn-glycerol 3-phosphate
   Genes: CLAU_2824

UDP-N,N'-diacetylbacillosamine biosynthesis
1. UDP-N-acetyl-alpha-D-glucosamine hydro-lyase (RXN-13252)
   UDP-N-acetylglucosamine ⇌ H2O + UDP-2-acetamido-2,6-dideoxy-alpha-D-xylo-4-hexulose
   Genes: CLAU_2559

L-tryptophan degradation X (mammalian, via tryptamine)
1. indole-3-ethanol:NADP+ oxidoreductase (RXN-10717)
   H+ + NADPH + Indoleacetaldehyde → NADP + Tryptophol
   Genes: CLAU_0392

indole-3-acetate biosynthesis V (bacteria and fungi)
1. 3-Indoleacetonitrile aminohydrolase (RXN-1404)
   2 H2O + 3-Indoleacetonitrile → NH3 + Indoleacetate
   Genes: CLAU_0217

ammonia oxidation III
1. RXN-3482
   Pyruvate + Hydroxylamine ⇌ H2O + pyruvic oxime

shikimate degradation II
1. shikimate:NAD+ 3-oxidoreductase (RXN-11174)
   H+ + NADH + 3-Dehydroshikimate → NAD + Shikimate
   Genes: CLAU_0873